Cardiolipin Biosynthesis CL(10:0/i-12:0/15:0/23:0) (PW181888)

Organism: Homo sapiens
Category: Metabolic

Summary
Cardiolipin (CL) is an important component of the inner mitochondrial membrane where it constitutes about 20% of the total lipid composition. It is essential for the optimal function of numerous enzymes that are involved in mitochondrial energy metabolism (Wikipedia). Cardiolipin biosynthesis occurs mainly in the mitochondria, but there also exists an alternative synthesis route for CDP-diacylglycerol that takes place in the endoplasmic reticulum. This second route may supplement this pathway. All membrane-localized enzymes are coloured dark green in the image. First, dihydroxyacetone phosphate (or glycerone phosphate) from glycolysis is used by the cytosolic enzyme glycerol-3-phosphate dehydrogenase [NAD(+)] to synthesize sn-glycerol 3-phosphate. Second, the mitochondrial outer membrane enzyme glycerol-3-phosphate acyltransferase esterifies an acyl-group to the sn-1 position of sn-glycerol 3-phosphate to form 1-acyl-sn-glycerol 3-phosphate (lysophosphatidic acid or LPA). Third, the enzyme 1-acyl-sn-glycerol-3-phosphate acyltransferase converts LPA into phosphatidic acid (PA or 1,2-diacyl-sn-glycerol 3-phosphate) by esterifying an acyl-group to the sn-2 position of the glycerol backbone. PA is then transferred to the inner mitochondrial membrane to continue cardiolipin synthesis. Fourth, magnesium-dependent phosphatidate cytidylyltransferase catalyzes the conversion of PA into CDP-diacylglycerol. Fifth, CDP-diacylglycerol--glycerol-3-phosphate 3-phosphatidyltransferase synthesizes phosphatidylglycerophosphate (PGP). Sixth, phosphatidylglycerophosphatase and protein-tyrosine phosphatase dephosphorylates PGP to form phosphatidylglycerol (PG). Last, cardiolipin synthase catalyzes the synthesis of cardiolipin by transferring a phosphatidyl group from a second CDP-diacylglycerol to PG. It requires a divalent metal cation cofactor.

Proteins
Glycerol-3-phosphate dehydrogenase [NAD(+)], cytoplasmic (GPD1, P21695); 1-Acyl-sn-glycerol-3-phosphate acyltransferase epsilon (AGPAT5, Q9NUQ2); Phosphatidate cytidylyltransferase 2 (CDS2, O95674); CDP-diacylglycerol--glycerol-3-phosphate 3-phosphatidyltransferase, mitochondrial (PGS1, Q32NB8); Phosphatidylglycerophosphatase and protein-tyrosine phosphatase 1 (PTPMT1, Q8WUK0); Cardiolipin synthase (CRLS1, Q9UJA2); Glycerol-3-phosphate acyltransferase

Genes in the diagram
GPAM

Metabolites
Coenzyme A; Cytidine monophosphate; Cytidine triphosphate; Decanoyl-CoA; Dihydroxyacetone phosphate; Glycerol 3-phosphate; Hydrogen Ion; Isododecanoyl-CoA; LysoPA(10:0/0:0); NAD; NADH; PA(10:0/i-12:0); PG(16:0/16:0); Phosphate; Pyrophosphate; Water

Reactions among these elements
1. Dihydroxyacetone phosphate + NADH => Glycerol 3-phosphate + NAD; enzyme: Glycerol-3-phosphate dehydrogenase [NAD(+)], cytoplasmic (GPD1)
2. Decanoyl-CoA + Glycerol 3-phosphate => Coenzyme A + LysoPA(10:0/0:0); enzyme: Glycerol-3-phosphate acyltransferase (GPAM), glycerol-3-phosphate acyltransferase
3. LysoPA(10:0/0:0) + Isododecanoyl-CoA => Coenzyme A + PA(10:0/i-12:0); enzyme: 1-Acyl-sn-glycerol-3-phosphate acyltransferase epsilon

References
PMID 16678169, PMID 21173190, PMID 22409430, PMID 18238778, PMID 16460752